Cardiolipin Biosynthesis CL(14:0/i-20:0/a-21:0/a-25:0) (SMP0204240)

Organism: Homo sapiens
Category: Metabolite Pathway / Metabolic

Description
Cardiolipin (CL) is an important component of the inner mitochondrial membrane where it constitutes about 20% of the total lipid composition. It is essential for the optimal function of numerous enzymes that are involved in mitochondrial energy metabolism (Wikipedia). Cardiolipin biosynthesis occurs mainly in the mitochondria, but there also exists an alternative synthesis route for CDP-diacylglycerol that takes place in the endoplasmic reticulum. This second route may supplement this pathway. All membrane-localized enzymes are coloured dark green in the image. First, dihydroxyacetone phosphate (or glycerone phosphate) from glycolysis is used by the cytosolic enzyme glycerol-3-phosphate dehydrogenase [NAD(+)] to synthesize sn-glycerol 3-phosphate. Second, the mitochondrial outer membrane enzyme glycerol-3-phosphate acyltransferase esterifies an acyl-group to the sn-1 position of sn-glycerol 3-phosphate to form 1-acyl-sn-glycerol 3-phosphate (lysophosphatidic acid or LPA). Third, the enzyme 1-acyl-sn-glycerol-3-phosphate acyltransferase converts LPA into phosphatidic acid (PA or 1,2-diacyl-sn-glycerol 3-phosphate) by esterifying an acyl-group to the sn-2 position of the glycerol backbone. PA is then transferred to the inner mitochondrial membrane to continue cardiolipin synthesis. Fourth, magnesium-dependent phosphatidate cytidylyltransferase catalyzes the conversion of PA into CDP-diacylglycerol. Fifth, CDP-diacylglycerol--glycerol-3-phosphate 3-phosphatidyltransferase synthesizes phosphatidylglycerophosphate (PGP). Sixth, phosphatidylglycerophosphatase and protein-tyrosine phosphatase dephosphorylates PGP to form phosphatidylglycerol (PG). Last, cardiolipin synthase catalyzes the synthesis of cardiolipin by transferring a phosphatidyl group from a second CDP-diacylglycerol to PG. It requires a divalent metal cation cofactor.

Proteins
Glycerol-3-phosphate dehydrogenase [NAD(+)], cytoplasmic (GPD1, P21695); 1-Acyl-sn-glycerol-3-phosphate acyltransferase epsilon (AGPAT5, Q9NUQ2); Phosphatidate cytidylyltransferase 2 (CDS2, O95674); CDP-diacylglycerol--glycerol-3-phosphate 3-phosphatidyltransferase, mitochondrial (PGS1, Q32NB8); Phosphatidylglycerophosphatase and protein-tyrosine phosphatase 1 (PTPMT1, Q8WUK0); Cardiolipin synthase (CRLS1, Q9UJA2); Glycerol-3-phosphate acyltransferase

Genes in the diagram
GPAM

Metabolites
CDP-DG(a-21:0/a-25:0); Coenzyme A; Cytidine monophosphate; Cytidine triphosphate; Dihydroxyacetone phosphate; Glycerol 3-phosphate; Hydrogen Ion; Isoeicosanoyl-CoA; LysoPA(14:0/0:0); NAD; NADH; PG(16:0/16:0); Phosphate; Pyrophosphate; Tetradecanoyl-CoA ; Water

Reactions among these elements
1. Dihydroxyacetone phosphate + NADH => Glycerol 3-phosphate + NAD; catalysed by Glycerol-3-phosphate dehydrogenase [NAD(+)], cytoplasmic (GPD1)
2. Tetradecanoyl-CoA  + Glycerol 3-phosphate => Coenzyme A + LysoPA(14:0/0:0); catalysed by Glycerol-3-phosphate acyltransferase (GPAM), glycerol-3-phosphate acyltransferase

References
PMID 16678169, PMID 21173190, PMID 22409430, PMID 16460752, PMID 24549054, PMID 7772607, PMID 14702039, PMID 17974005